1316411.3 (emmamglass/PATHGENN): Galactose metabolism
Organism: Streptococcus sp. HSISS2
21 reactions and 12 genes.
The model file names no subsystems; reactions are grouped by the subsystem or pathway that their identifiers have in BiGG, VMH, KEGG or MetaCyc, so a group may be only a fragment of its pathway.
The model names genes by KEGG entries, such as stj:SALIVA_1805. These are probably homologs, not this organism's own genes.

1. Stachyose Fructohydrolase (rxn33560_c), EC 3.2.1.26
   Stachyose + H2O <=> Manninotriose + D-Fructose  (cytosol)
   Genes: stj:SALIVA_1805

2. Sucrose Alpha-Glucohydrolase (rxn33488_c), EC 3.2.1.10, 3.2.1.20, 3.2.1.26
   H2O + Sucrose <=> D-Fructose + ALPHA-D-GLUCOSE  (cytosol)
   Genes: stj:SALIVA_1805 or laci:CW733_16145

3. Raffinose Fructohydrolase (rxn31954_c), EC 3.2.1.26
   Melitose + H2O <=> Melibiose + D-Fructose  (cytosol)
   Genes: stj:SALIVA_1805

4. Melibiose Galactohydrolase (rxn15139_c), EC 3.2.1.22
   H2O + Melibiose <=> alpha-D-Galactose + ALPHA-D-GLUCOSE  (cytosol)
   Genes: slu:KE3_0146

5. R06070 (rxn38342_c), EC 3.2.1.-, 3.2.1.22
   H2O + Melitose <=> Sucrose + alpha-D-Galactose  (cytosol)
   Genes: slu:KE3_0146

6. R03634 (rxn38341_c), EC 3.2.1.22
   H2O + Stachyose <=> Melitose + alpha-D-Galactose  (cytosol)
   Genes: slu:KE3_0146

7. Lactose galactohydrolase (rxn35560_c), EC 3.2.1.108
   beta-Lactose + H2O <=> beta D-Galactose + ALPHA-D-GLUCOSE  (cytosol)
   Genes: ssah:HSISS4_01237 or stf:Ssal_00777

8. Manninotriose Galactohydrolase (rxn34778_c), EC 3.2.1.22
   H2O + Manninotriose <=> Galactose + Melibiose  (cytosol)
   Genes: slu:KE3_0146

9. Galactosylglycerol Galactohydrolase (rxn34772_c), EC 3.2.1.22
   Galactosylglycerol + H2O <=> Glycerol + Galactose  (cytosol)
   Genes: slu:KE3_0146

10. Melibiitol Galactohydrolase (rxn34777_c), EC 3.2.1.22
   Melibiitol + H2O <=> Sorbitol + Galactose  (cytosol)
   Genes: slu:KE3_0146

11. Epimelibiose Galactohydrolase (rxn34769_c), EC 3.2.1.22
   Epimelibiose + H2O <=> D-Mannose + Galactose  (cytosol)
   Genes: slu:KE3_0146

12. 3-O-Alpha-D-Galactosyl-1D-Myo-Inositol Galactohydrolase (rxn34779_c), EC 3.2.1.22
   Galactinol + H2O <=> Galactose + L-Inositol  (cytosol)
   Genes: slu:KE3_0146

13. ATP:D-galactose 1-phosphotransferase (rxn34770_c), EC 2.7.1.6
   ATP + Galactose <=> ADP + H+ + D-Galactose 1-phosphate  (cytosol)
   Genes: ssr:SALIVB_0716

14. UDPglucose:alpha-D-galactose-1-phosphate uridylyltransferase (rxn00701_c), EC 2.7.7.12
   UDP-glucose + D-Galactose 1-phosphate <=> UDP-galactose + Glucose-1-phosphate  (cytosol)
   Genes: ssr:SALIVB_0717 or vao:FA707_01720

15. 4-epimerase (rxn38829_c), EC 5.1.3.2
   UDP-glucose <=> UDP-galactose  (cytosol)
   Genes: stj:SALIVA_1402

16. UDP-D-galactopyranose furanomutase (rxn00358_c), EC 5.4.99.9
   UDP-galactose <=> UDP-D-galacto-1,4-furanose  (cytosol)
   Genes: seqi:A6J79_07885

17. CTP:D-Tagatose 6-phosphate 1-phosphotransferase (rxn32803_c), EC 2.7.1.11
   D-Tagatose 6-phosphate + CTP <=> H+ + CDP + D-Tagatose 1,6-biphosphate  (cytosol)
   Genes: ssr:SALIVB_1192

18. D-Tagatose 1,6-Bisphosphate D-Glyceraldehyde-3-Phosphate-Lyase (Glycerone-Phosphate-Forming) (rxn00787_c), EC 4.1.2.40
   D-Tagatose 1,6-biphosphate <=> Glycerone-phosphate + Glyceraldehyde3-phosphate  (cytosol)
   Genes: sus:Acid_1436

19. ITP:D-Tagatose 6-phosphate 1-phosphotransferase (rxn32571_c), EC 2.7.1.11
   ITP + D-Tagatose 6-phosphate <=> H+ + IDP + D-Tagatose 1,6-biphosphate  (cytosol)
   Genes: ssr:SALIVB_1192

20. UTP:D-Tagatose 6-phosphate 1-phosphotransferase (rxn32492_c), EC 2.7.1.11
   UTP + D-Tagatose 6-phosphate <=> UDP + H+ + D-Tagatose 1,6-biphosphate  (cytosol)
   Genes: ssr:SALIVB_1192

21. ATP:D-tagatose-6-phosphate 1-phosphotransferase (rxn33087_c), EC 2.7.1.11, 2.7.1.144, 2.7.1.56
   ATP + D-Tagatose 6-phosphate <=> ADP + H+ + D-Tagatose 1,6-biphosphate  (cytosol)
   Genes: ssr:SALIVB_1192